Path2Models BMID000000142323: Phosphonate and phosphinate metabolism
Organism: Alteromonas macleodii (strain Balearic Sea AD45)
1 reaction and 1 gene.
The model assigns no subsystems; reactions are grouped by the KEGG pathway of their KEGG reaction, so a group may be only a fragment of its pathway. Arrows are two-way because the pipeline did not curate directions.

1. Phosphonoacetate phosphonohydrolase (MNXR6705_i), EC 3.11.1.2
   H2O + hydrogen phosphonatoacetate(2-) <=> H(+) + acetate + phosphate  (intracellular)
   Genes: AMBAS45_02510